One subsystem of Published model AraGEM, a genome-scale metabolic model of Arabidopsis thaliana: 21 reactions and 36 genes.
The model file names no subsystems; reactions are grouped by the subsystem or pathway that their identifiers have in BiGG, VMH, KEGG or MetaCyc, so a group may be only a fragment of its pathway.

reaction | equation | compartment | EC | gene rule | PMID
aspartate aminotransferase, cytoplasmic isozyme 2 / transaminase A (ASP4) | 2-Oxoglutarate_c + L-Tyrosine <-> 3-(4-Hydroxyphenyl)pyruvate + L-Glutamate_c | cytosol | - | - | -
4-hydroxyphenylpyruvate dioxygenase (HPD) | 3-(4-Hydroxyphenyl)pyruvate + Oxygen_c -> CO2_c + Homogentisate | cytosol | - | PDS1 | -
UbiA prenyltransferase family protein | 1,4-Dihydroxy-2-naphthoate + all-trans-Octaprenyl diphosphate <-> 2-Demethylmenaquinone + CO2_c + Pyrophosphate_c | cytosol | - | SPS2 or ABC4 or SPS1 or COS1 or COX10 | -
UbiE/COQ5 methyltransferase family protein | 2-Demethylmenaquinone + S-Adenosyl-L-methionine -> Menaquinone + S-Adenosyl-L-homocysteine | cytosol | - | AT1G50000 or PRMT1A or DIM1A or AT3G13180 or PRMT6 or AT3G27180 or PRMT7 or PRMT11 or AT5G57300 or DIM1B | -
HPT1 (HOMOGENTISATE PHYTYLTRANSFERASE 1); prenyltransferase  [SP:Q8VWJ1_ARATH] | Homogentisate + Phytyl diphosphate -> 2-Methyl-6-phytylquinol + CO2_c + Pyrophosphate_c | cytosol | - | HPT1 | -
VTE1 (VITAMIN E DEFICIENT 1)  [SP:Q0WW11_ARATH TOCC_ARATH] | 2-Methyl-6-phytylquinol -> delta-Tocopherol | cytosol | - | VTE1 | -
G-TMT (GAMMA-TOCOPHEROL METHYLTRANSFERASE) | S-Adenosyl-L-methionine + delta-Tocopherol -> S-Adenosyl-L-homocysteine + beta-Tocopherol | cytosol | - | G-TMT | -
isochorismate synthase 1 (ICS1) / isochorismate mutase | Chorismate <-> Isochorismate | cytosol | - | - | -
2-oxoglutarate decarboxylase/ hydro-lyase/ magnesium ion binding / thiamin pyrophosphate binding | 2-Oxoglutarate_c + Isochorismate -> 2-Succinyl-5-enolpyruvyl-6-hydroxy-3-cyclohexene-1-carboxylate + CO2_c | cytosol | - | PHYLLO | -
hexaprenyldihydroxybenzoate methyltransferase | 2-Hexaprenyl-3-methyl-5-hydroxy-6-methoxy-1,4-benzoquinone + S-Adenosyl-L-methionine -> S-Adenosyl-L-homocysteine + Ubiquinone_c | cytosol | - | - | -
trans-cinnamate 4-monooxygenase / cinnamic acid 4-hydroxylase (C4H) (CA4H) / cytochrome P450 73 (CYP73) (CYP73A5) | H+_c + NADPH + Oxygen_c + trans-Cinnamate -> 4-Coumarate + H2O_c + NADP+ | cytosol | - | C4H | -
4-coumarate--CoA ligase 1 / 4-coumaroyl-CoA synthase 1 (4CL1) | 4-Coumarate + ATP_c + CoA_c -> AMP_c + Pyrophosphate_c + p-Coumaroyl-CoA | cytosol | - | AT1G20480 or 4CL1 or ACOS5 or 4CL3 or 4CL5 or 4CL2 or AT4G05160 | -
naphthoate synthase, putative / dihydroxynaphthoic acid synthetase, putative / DHNA synthetase, putative | 2-Succinylbenzoyl-CoA <-> 1,4-Dihydroxy-2-naphthoyl-CoA + H2O_c | cytosol | - | ECHID | -
hexaprenyldihydroxybenzoate methyltransferase | 3-Hexaprenyl-4,5-dihydroxybenzoate + S-Adenosyl-L-methionine -> 3-Hexaprenyl-4-hydroxy-5-methoxybenzoate + S-Adenosyl-L-homocysteine | cytosol | - | - | -
monooxygenase family protein | 2-Hexaprenyl-6-methoxyphenol + Oxygen_c -> 2-Hexaprenyl-6-methoxy-1,4-benzoquinone + H2O_c | cytosol | - | CYP98A8 or CYP98A9 or CYP98A3 or AT3G24200 or DWF4 or BETA-OHASE 1 or BETA-OHASE 2 | -
UbiE/COQ5 methyltransferase family | 2-Hexaprenyl-6-methoxy-1,4-benzoquinone + S-Adenosyl-L-methionine -> 2-Hexaprenyl-3-methyl-6-methoxy-1,4-benzoquinone + S-Adenosyl-L-homocysteine | cytosol | - | AT1G50000 or PRMT1A or DIM1A or AT3G13180 or PRMT6 or AT3G27180 or PRMT7 or PRMT11 or AT5G57300 or DIM1B | -
UbiE/COQ5 methyltransferase family protein | 2-Octaprenyl-6-methoxy-1,4-benzoquinone + S-Adenosyl-L-methionine -> 2-Octaprenyl-3-methyl-6-methoxy-1,4-benzoquinone + S-Adenosyl-L-homocysteine | cytosol | - | AT1G50000 or PRMT1A or DIM1A or AT3G13180 or PRMT6 or AT3G27180 or PRMT7 or PRMT11 or AT5G57300 or DIM1B | -
UbiA prenyltransferase family protein | 4-Hydroxybenzoate + all-trans-Hexaprenyl diphosphate -> 3-Hexaprenyl-4-hydroxybenzoate + Pyrophosphate_c | cytosol | - | SPS2 or ABC4 or SPS1 or COS1 or COX10 | -
UbiA prenyltransferase family protein | 1,4-Dihydroxy-2-naphthoate + Phytyl diphosphate -> 2-Phytyl-1,4-naphthoquinone + CO2_c + Pyrophosphate_c | cytosol | - | SPS2 or ABC4 or SPS1 or COS1 or COX10 | -
UbiE/COQ5 methyltransferase family protein | 2-Phytyl-1,4-naphthoquinone + S-Adenosyl-L-methionine -> Phylloquinone + S-Adenosyl-L-homocysteine | cytosol | - | AT1G50000 or PRMT1A or DIM1A or AT3G13180 or PRMT6 or AT3G27180 or PRMT7 or PRMT11 or AT5G57300 or DIM1B | -
VTE1 (VITAMIN E DEFICIENT 1)  [SP:Q0WW11_ARATH TOCC_ARATH] | 2,3-Dimethyl-5-phytylquinol -> gamma-Tocopherol | cytosol | - | VTE1 | -

Subsystem: Ubiquinone and other terpenoid-quinone biosynthesis